# Citrate cycle (TCA cycle) - Rickettsia rickettsii Hauke
KEGG pathway rrh00020
Organism: Rickettsia rickettsii Hauke (Prokaryotes > Bacteria > Alphaproteobacteria > Rickettsia)
Projected from a reference pathway through KEGG orthologs, so not all of it need apply to this organism.
Class: Metabolism > Carbohydrate metabolism

The citrate cycle (TCA cycle, Krebs cycle) is an important aerobic pathway for the final steps of the oxidation of carbohydrates and fatty acids. The cycle starts with acetyl-CoA, the activated form of acetate, derived from glycolysis and pyruvate oxidation for carbohydrates and from beta oxidation of fatty acids. The two-carbon acetyl group in acetyl-CoA is transferred to the four-carbon compound of oxaloacetate to form the six-carbon compound of citrate. In a series of reactions two carbons in citrate are oxidized to CO2 and the reaction pathway supplies NADH for use in the oxidative phosphorylation and other metabolic processes. The pathway also supplies important precursor metabolites including 2-oxoglutarate. At the end of the cycle the remaining four-carbon part is transformed back to oxaloacetate. According to the genome sequence data, many organisms seem to lack genes for the full cycle, but contain genes for specific segments.

## Citrate cycle (TCA cycle, Krebs cycle) (module M00009, complete in this genome)
1. Acetyl-CoA + Oxaloacetate <=> Citrate. Citrate + CoA <=> Acetyl-CoA + H2O + Oxaloacetate (R00351, EC 2.3.3.1). Catalysed by citrate synthase: gltA (RPM_07195).
2. Citrate <=> Isocitrate. Citrate <=> cis-Aconitate + H2O (R01325, EC 4.2.1.3). Catalysed by aconitate hydratase A / 2-methylisocitrate dehydratase: RPM_06765. Then: Isocitrate <=> cis-Aconitate + H2O (R01900, EC 4.2.1.3). Catalysed by aconitate hydratase A / 2-methylisocitrate dehydratase: RPM_06765. Alternatively: Citrate <=> Isocitrate (R01324, EC 4.2.1.3). Catalysed by aconitate hydratase A / 2-methylisocitrate dehydratase: RPM_06765.
3. Isocitrate => 2-Oxoglutarate. Isocitrate + NADP+ <=> Oxalosuccinate + NADPH + H+ (R01899, EC 1.1.1.42). Catalysed by isocitrate dehydrogenase: RPM_01985. Then: Oxalosuccinate <=> 2-Oxoglutarate + CO2 (R00268, EC 1.1.1.42). Catalysed by isocitrate dehydrogenase: RPM_01985. Alternatively: Isocitrate + NADP+ <=> 2-Oxoglutarate + CO2 + NADPH + H+ (R00267, EC 1.1.1.42). Catalysed by isocitrate dehydrogenase: RPM_01985.
4. 2-Oxoglutarate + Enzyme N6-(lipoyl)lysine => [Dihydrolipoyllysine-residue succinyltransferase] S-succinyldihydrolipoyllysine. 2-Oxoglutarate + Thiamin diphosphate <=> 3-Carboxy-1-hydroxypropyl-ThPP + CO2 (R00621, EC 1.2.4.2). Catalysed by 2-oxoglutarate dehydrogenase E1 component: sucA (RPM_01295). Then: 3-Carboxy-1-hydroxypropyl-ThPP + Enzyme N6-(lipoyl)lysine <=> [Dihydrolipoyllysine-residue succinyltransferase] S-succinyldihydrolipoyllysine + Thiamin diphosphate (R03316, EC 1.2.4.2). Catalysed by 2-oxoglutarate dehydrogenase E1 component: sucA. Alternatively: 2-Oxoglutarate + Enzyme N6-(lipoyl)lysine <=> [Dihydrolipoyllysine-residue succinyltransferase] S-succinyldihydrolipoyllysine + CO2 (R01700, EC 1.2.4.2). Catalysed by 2-oxoglutarate dehydrogenase E1 component: sucA.
5. [Dihydrolipoyllysine-residue succinyltransferase] S-succinyldihydrolipoyllysine <=> Succinyl-CoA + Enzyme N6-(dihydrolipoyl)lysine. Succinyl-CoA + Enzyme N6-(dihydrolipoyl)lysine <=> CoA + [Dihydrolipoyllysine-residue succinyltransferase] S-succinyldihydrolipoyllysine (R02570, EC 2.3.1.61). Catalysed by 2-oxoglutarate dehydrogenase E2 component (dihydrolipoamide succinyltransferase): RPM_01285.
6. Enzyme N6-(dihydrolipoyl)lysine <=> Enzyme N6-(lipoyl)lysine. Enzyme N6-(dihydrolipoyl)lysine + NAD+ <=> Enzyme N6-(lipoyl)lysine + NADH + H+ (R07618, EC 1.8.1.4). Catalysed by dihydrolipoyl dehydrogenase: RPM_04295, RPM_06795.
7. Succinyl-CoA <=> Succinate. ATP + Succinate + CoA <=> ADP + Orthophosphate + Succinyl-CoA (R00405, EC 6.2.1.5). Catalysed by succinyl-CoA synthetase alpha subunit: RPM_03335; succinyl-CoA synthetase beta subunit: sucC (RPM_03340).
8. Succinate <=> Fumarate. Quinone + Succinate <=> Hydroquinone + Fumarate (R02164, EC 1.3.5.1). Catalysed by succinate dehydrogenase flavoprotein subunit: sdhA (RPM_00970); succinate dehydrogenase iron-sulfur subunit: sdhB (RPM_00430); succinate dehydrogenase cytochrome b subunit: RPM_00960; succinate dehydrogenase membrane anchor subunit: RPM_00965.
9. Fumarate <=> (S)-Malate. (S)-Malate <=> Fumarate + H2O (R01082, EC 4.2.1.2). Catalysed by fumarate hydratase, class II: fumC (RPM_05620).
10. (S)-Malate <=> Oxaloacetate. (S)-Malate + NAD+ <=> Oxaloacetate + NADH + H+ (R00342, EC 1.1.1.37). Catalysed by malate dehydrogenase: RPM_02915.

## Pyruvate oxidation, pyruvate => acetyl-CoA (module M00307, complete in this genome)
1. Pyruvate + Thiamin diphosphate => 2-(alpha-Hydroxyethyl)thiamine diphosphate. Pyruvate + Thiamin diphosphate <=> 2-(alpha-Hydroxyethyl)thiamine diphosphate + CO2 (R00014, EC 1.2.4.1). Catalysed by pyruvate dehydrogenase E1 component subunit alpha: RPM_01950; pyruvate dehydrogenase E1 component subunit beta: RPM_01955.
2. 2-(alpha-Hydroxyethyl)thiamine diphosphate + Enzyme N6-(lipoyl)lysine <=> [Dihydrolipoyllysine-residue acetyltransferase] S-acetyldihydrolipoyllysine + Thiamin diphosphate (R03270, EC 1.2.4.1). Catalysed by pyruvate dehydrogenase E1 component subunit alpha: RPM_01950; pyruvate dehydrogenase E1 component subunit beta: RPM_01955.
3. [Dihydrolipoyllysine-residue acetyltransferase] S-acetyldihydrolipoyllysine <=> Acetyl-CoA + Enzyme N6-(dihydrolipoyl)lysine. Acetyl-CoA + Enzyme N6-(dihydrolipoyl)lysine <=> CoA + [Dihydrolipoyllysine-residue acetyltransferase] S-acetyldihydrolipoyllysine (R02569, EC 2.3.1.12). Catalysed by pyruvate dehydrogenase E2 component (dihydrolipoyllysine-residue acetyltransferase): RPM_03895.
- Alternative to steps 1-3: Pyruvate => Acetyl-CoA. Pyruvate + CoA + NAD+ <=> Acetyl-CoA + CO2 + NADH + H+ (R00209, EC 1.2.1.104). Catalysed by pyruvate dehydrogenase E1 component subunit alpha: RPM_01950; pyruvate dehydrogenase E1 component subunit beta: RPM_01955; dihydrolipoyl dehydrogenase: RPM_04295, RPM_06795; pyruvate dehydrogenase E2 component (dihydrolipoyllysine-residue acetyltransferase): RPM_03895.
4. Enzyme N6-(dihydrolipoyl)lysine <=> Enzyme N6-(lipoyl)lysine. Reaction R07618 (RPM_04295, RPM_06795), as in step 6 of module M00009.

## Compounds on the reference map, across all species
Pyruvate; Acetyl-CoA; 2-Oxoglutarate; Oxaloacetate; Succinate; Thiamin diphosphate; Phosphoenolpyruvate; Succinyl-CoA; Fumarate; (S)-Malate; Citrate; Isocitrate; cis-Aconitate; 2-(alpha-Hydroxyethyl)thiamine diphosphate; Oxalosuccinate; 3-Carboxy-1-hydroxypropyl-ThPP; Enzyme N6-(lipoyl)lysine

## Modules complete in this genome
- Citrate cycle, first carbon oxidation, oxaloacetate => 2-oxoglutarate (M00010)
- Citrate cycle, second carbon oxidation, 2-oxoglutarate => oxaloacetate (M00011)
- Citrate cycle (TCA cycle, Krebs cycle) (M00009)
- Pyruvate oxidation, pyruvate => acetyl-CoA (M00307)
